One subsystem of Capsella_grandiflora_SEED_model (dengxiao01/model_contorl), a genome-scale metabolic model of Capsella grandiflora: 3 reactions and 3 genes.
The model file names no subsystems; reactions are grouped by the subsystem or pathway that their identifiers have in BiGG, VMH, KEGG or MetaCyc, so a group may be only a fragment of its pathway.

1. tetrahydropteroyltriglutamate methyltransferase, EC 2.1.1.14
   Homocysteine + 5-Methyltetrahydropteroyltri-L-glutamate ⇌ L-Methionine + H4PteGlu3  (cytosol_0)
   Genes: Cagra.2098s0010.1 or Cagra.6254s0036.1 or Cagra.10304s0012.1

2. tetrahydropteroyltriglutamate methyltransferase d0, EC 2.1.1.14
   Homocysteine + 5-Methyltetrahydropteroyltri-L-glutamate ⇌ L-Methionine + H4PteGlu3  (stroma_0)
   Genes: Cagra.2098s0010.1 or Cagra.6254s0036.1 or Cagra.10304s0012.1

3. tetrahydropteroyltriglutamate methyltransferase x0, EC 2.1.1.14
   Homocysteine + 5-Methyltetrahydropteroyltri-L-glutamate ⇌ L-Methionine + H4PteGlu3  (peroxisome_0)
   Genes: Cagra.2098s0010.1 or Cagra.6254s0036.1 or Cagra.10304s0012.1

Genes: Cagra.2098s0010.1, Cagra.6254s0036.1, Cagra.10304s0012.1

Subsystem: L-methionine biosynthesis I